Transport reactions in Homo sapiens (part 21 of 21)
Subsystem of blankName (saracardoso/Metabolic_Models), a genome-scale metabolic model of Homo sapiens. It holds 4034 reactions and 586 genes.

- Sm (D18:1/18:0), Sphingomyelin [cytosol] => Sm (D18:1/18:0), Sphingomyelin [extracellular]. Transport of Sphingomyelin (D18:1/18:0), no gene assigned. Closed in the default model.
- Sm (D18:1/18:0), Sphingomyelin [extracellular] => Sm (D18:1/18:0), Sphingomyelin [cytosol]. Transport of Sphingomyelin (D18:1/18:0), Vescicular, no gene assigned. PMID 11581500, 10856719. Closed in the default model.
- ATP [cytosol] + H2O [cytosol] + Sm (D18:1/18:0), Sphingomyelin [cytosol] => ADP [cytosol] + H+ [cytosol] + Pi [cytosol] + Sm (D18:1/18:0), Sphingomyelin [extracellular]. Transport of Sphingomyelin (D18:1/18:0), Active (EC 3.6.3.44), encoded by ABCB1 or ABCC1. Closed in the default model.
- Sm (D18:1/18:1), Sphingomyelin [cytosol] => Sm (D18:1/18:1), Sphingomyelin [extracellular]. Transport of Sphingomyelin (D18:1/18:1), no gene assigned. Closed in the default model.
- Sm (D18:1/18:1), Sphingomyelin [extracellular] => Sm (D18:1/18:1), Sphingomyelin [cytosol]. Transport of Sphingomyelin (D18:1/18:1), Vescicular, no gene assigned. PMID 11581500, 10856719. Closed in the default model.
- ATP [cytosol] + H2O [cytosol] + Sm (D18:1/18:1), Sphingomyelin [cytosol] => ADP [cytosol] + H+ [cytosol] + Pi [cytosol] + Sm (D18:1/18:1), Sphingomyelin [extracellular]. Transport of Sphingomyelin (D18:1/18:1), Active (EC 3.6.3.44), encoded by ABCB1 or ABCC1. Closed in the default model.
- Sm (D18:1/20:0), Sphingomyelin [cytosol] => Sm (D18:1/20:0), Sphingomyelin [extracellular]. Transport of Sphingomyelin (D18:1/20:0), no gene assigned. Closed in the default model.
- Sm (D18:1/20:0), Sphingomyelin [extracellular] => Sm (D18:1/20:0), Sphingomyelin [cytosol]. Transport of Sphingomyelin (D18:1/20:0), Vescicular, no gene assigned. PMID 11581500, 10856719. Closed in the default model.
- ATP [cytosol] + H2O [cytosol] + Sm (D18:1/20:0), Sphingomyelin [cytosol] => ADP [cytosol] + H+ [cytosol] + Pi [cytosol] + Sm (D18:1/20:0), Sphingomyelin [extracellular]. Transport of Sphingomyelin (D18:1/20:0), Active (EC 3.6.3.44), encoded by ABCB1 or ABCC1. Closed in the default model.
- Sm (D18:1/20:1), Sphingomyelin [cytosol] => Sm (D18:1/20:1), Sphingomyelin [extracellular]. Transport of Sphingomyelin (D18:1/20:1), no gene assigned. Closed in the default model.
- Sm (D18:1/20:1), Sphingomyelin [extracellular] => Sm (D18:1/20:1), Sphingomyelin [cytosol]. Transport of Sphingomyelin (D18:1/20:1), Vescicular, no gene assigned. PMID 11581500, 10856719. Closed in the default model.
- ATP [cytosol] + H2O [cytosol] + Sm (D18:1/20:1), Sphingomyelin [cytosol] => ADP [cytosol] + H+ [cytosol] + Pi [cytosol] + Sm (D18:1/20:1), Sphingomyelin [extracellular]. Transport of Sphingomyelin (D18:1/20:1), Active (EC 3.6.3.44), encoded by ABCB1 or ABCC1. Closed in the default model.
- Sm (D18:1/21:0), Sphingomyelin [cytosol] => Sm (D18:1/21:0), Sphingomyelin [extracellular]. Transport of Sphingomyelin (D18:1/21:0), no gene assigned. Closed in the default model.
- Sm (D18:1/21:0), Sphingomyelin [extracellular] => Sm (D18:1/21:0), Sphingomyelin [cytosol]. Transport of Sphingomyelin (D18:1/21:0), Vescicular, no gene assigned. PMID 11581500, 10856719. Closed in the default model.
- ATP [cytosol] + H2O [cytosol] + Sm (D18:1/21:0), Sphingomyelin [cytosol] => ADP [cytosol] + H+ [cytosol] + Pi [cytosol] + Sm (D18:1/21:0), Sphingomyelin [extracellular]. Transport of Sphingomyelin (D18:1/21:0), Active (EC 3.6.3.44), encoded by ABCB1 or ABCC1. Closed in the default model.
- Sm (D18:1/22:0), Sphingomyelin [cytosol] => Sm (D18:1/22:0), Sphingomyelin [extracellular]. Transport of Sphingomyelin (D18:1/22:0), no gene assigned. Closed in the default model.
- Sm (D18:1/22:0), Sphingomyelin [extracellular] => Sm (D18:1/22:0), Sphingomyelin [cytosol]. Transport of Sphingomyelin (D18:1/22:0), Vescicular Transport, no gene assigned. PMID 11581500, 10856719. Closed in the default model.
- ATP [cytosol] + H2O [cytosol] + Sm (D18:1/22:0), Sphingomyelin [cytosol] => ADP [cytosol] + H+ [cytosol] + Pi [cytosol] + Sm (D18:1/22:0), Sphingomyelin [extracellular]. Transport of Sphingomyelin (D18:1/22:0), Active Transport (EC 3.6.3.44), encoded by ABCB1 or ABCC1. Closed in the default model.
- Sm (D18:1/22:1), Sphingomyelin [cytosol] => Sm (D18:1/22:1), Sphingomyelin [extracellular]. Transport of Sphingomyelin (D18:1/22:1) (EC 2.3.1.13), no gene assigned. Closed in the default model.
- Sm (D18:1/22:1), Sphingomyelin [extracellular] => Sm (D18:1/22:1), Sphingomyelin [cytosol]. Transport of Sphingomyelin (D18:1/22:1), Vescicular, no gene assigned. PMID 11581500, 10856719. Closed in the default model.
- ATP [cytosol] + H2O [cytosol] + Sm (D18:1/22:1), Sphingomyelin [cytosol] => ADP [cytosol] + H+ [cytosol] + Pi [cytosol] + Sm (D18:1/22:1), Sphingomyelin [extracellular]. Transport of Sphingomyelin (D18:1/22:1), Active (EC 3.6.3.44), encoded by ABCB1 or ABCC1. Closed in the default model.
- Sm (D18:1/23:0), Sphingomyelin [cytosol] => Sm (D18:1/23:0), Sphingomyelin [extracellular]. Transport of Sphingomyelin (D18:1/23:0), no gene assigned. Closed in the default model.
- Sm (D18:1/23:0), Sphingomyelin [extracellular] => Sm (D18:1/23:0), Sphingomyelin [cytosol]. Transport of Sphingomyelin (D18:1/23:0), Vescicular, no gene assigned. PMID 11581500, 10856719. Closed in the default model.
- ATP [cytosol] + H2O [cytosol] + Sm (D18:1/23:0), Sphingomyelin [cytosol] => ADP [cytosol] + H+ [cytosol] + Pi [cytosol] + Sm (D18:1/23:0), Sphingomyelin [extracellular]. Transport of Sphingomyelin (D18:1/23:0), Active (EC 3.6.3.44), encoded by ABCB1 or ABCC1. Closed in the default model.
- Sm (D18:0/24:0), Sphingomyelin [cytosol] => Sm (D18:0/24:0), Sphingomyelin [extracellular]. Transport of Sphingomyelin (D18:0/24:0), no gene assigned. Closed in the default model.
- Sm (D18:0/24:0), Sphingomyelin [extracellular] => Sm (D18:0/24:0), Sphingomyelin [cytosol]. Transport of Sphingomyelin (D18:0/24:0), Vescicular Transport, no gene assigned. PMID 11581500, 10856719. Closed in the default model.
- ATP [cytosol] + H2O [cytosol] + Sm (D18:0/24:0), Sphingomyelin [cytosol] => ADP [cytosol] + H+ [cytosol] + Pi [cytosol] + Sm (D18:0/24:0), Sphingomyelin [extracellular]. Transport of Sphingomyelin (D18:0/24:0), Active Transport (EC 3.6.3.44), encoded by ABCB1 or ABCC1. Closed in the default model.
- Sm (D18:0/25:0), Sphingomyelin [cytosol] => Sm (D18:0/25:0), Sphingomyelin [extracellular]. Transport of Sphingomyelin (D18:0/25:0), no gene assigned. Closed in the default model.
- Sm (D18:0/25:0), Sphingomyelin [extracellular] => Sm (D18:0/25:0), Sphingomyelin [cytosol]. Transport of Sphingomyelin (D18:0/25:0), Vescicular Transport, no gene assigned. PMID 11581500, 10856719. Closed in the default model.
- ATP [cytosol] + H2O [cytosol] + Sm (D18:0/25:0), Sphingomyelin [cytosol] => ADP [cytosol] + H+ [cytosol] + Pi [cytosol] + Sm (D18:0/25:0), Sphingomyelin [extracellular]. Transport of Sphingomyelin (D18:0/25:0), Active Transport (EC 3.6.3.44), encoded by ABCB1 or ABCC1. Closed in the default model.
- 2-Hydroxy-Isocaproate [extracellular] => 2-Hydroxy-Isocaproate [cytosol]. Transport of 2-Hydroxy-Isocaproate, Extracellular, Uptake (EC 3.6.3.44), no gene assigned. Closed in the default model.
- 2-Hydroxy-Isocaproate [cytosol] => 2-Hydroxy-Isocaproate [extracellular]. Transport of 2-Hydroxy-Isocaproate, Extracellular, Secretion, no gene assigned. Closed in the default model.
- methylamine [cytosol] <=> methylamine [extracellular]. Facilitated Diffusion via Aquaporin into Extracellular Space (EC 3.6.3.44), encoded by AQP8. PMID 15948717.
- H+ [cytosol] + methylamine [extracellular] => H+ [extracellular] + methylamine [cytosol]. Transport via Proton Antiport (Ammonium Transporter Rh Type C Or Type B) into Extracellular Space, encoded by RHBG or RHCG. Closed in the default model.
- Na+ [extracellular] + hexadecenoylcarnitine(9) [extracellular] => hexadecenoylcarnitine(9) [cytosol] + Na+ [cytosol]. Uptake via Octn2 Transporter into Extracellular Space, encoded by SLC1A5 or SLC22A5. PMID 9685390, 11306651.
- hexadecenoylcarnitine(9) [cytosol] => hexadecenoylcarnitine(9) [extracellular]. Passive Diffusion into Extracellular Space, no gene assigned. PMID 26037250. Closed in the default model.
- calcitriol [extracellular] => calcitriol [cytosol]. Transport As Vitamin D, encoded by NPC1L1 or SCARB1 or CD36. Closed in the default model.
- calcitriol [cytosol] => calcitriol [extracellular]. Assumed Passive Diffusion into Extracellular Space, no gene assigned.
- apoB100 [cytosol] => apoB100 [extracellular]. Transport of Apo B, Extracellular, no gene assigned. Closed in the default model.
- apoB100 [extracellular] => apoB100 [cytosol]. Transport of Apo B, Extracellular, no gene assigned. Closed in the default model.
- apoC1 [cytosol] => apoC1 [extracellular]. Transport of Apo C1, Extracellular, no gene assigned. Closed in the default model.
- apoC1 [extracellular] => apoC1 [cytosol]. Transport of Apo C1, Extracellular, no gene assigned. Closed in the default model.
- apoC2 [cytosol] => apoC2 [extracellular]. Transport of Apo C2, Extracellular, no gene assigned. Closed in the default model.
- apoC2 [extracellular] => apoC2 [cytosol]. Transport of Apo C2, Extracellular, no gene assigned. Closed in the default model.
- apoC3 [cytosol] => apoC3 [extracellular]. Transport of Apo C3, Extracellular, no gene assigned. Closed in the default model.
- apoC3 [extracellular] => apoC3 [cytosol]. Transport of Apo C3, Extracellular, no gene assigned. Closed in the default model.
- apoE [cytosol] => apoE [extracellular]. Transport of Apo E, Extracellular, no gene assigned.
- apoE [extracellular] => apoE [cytosol]. Transport of Apo E, Extracellular, no gene assigned. Closed in the default model.
- ATP [cytosol] + H2O [cytosol] + 12-Dehydrocholic acid; 12-Oxodeoxycholic acid; 12oxo-3alpha,7alpha-Dihydroxy-5beta-cholan-24-oic acid [cytosol] => ADP [cytosol] + H+ [cytosol] + Pi [cytosol] + 12-Dehydrocholic acid; 12-Oxodeoxycholic acid; 12oxo-3alpha,7alpha-Dihydroxy-5beta-cholan-24-oic acid [extracellular]. 12-Dehydrocholic acid ABC bile acid transporter, encoded by ABCC2 or ABCB11 or ABCC3 or ABCC4. PMID 25210150, 26579438, 23506869. Closed in the default model.
- HCO3- [cytosol] + 12-Dehydrocholic acid; 12-Oxodeoxycholic acid; 12oxo-3alpha,7alpha-Dihydroxy-5beta-cholan-24-oic acid [extracellular] => HCO3- [extracellular] + 12-Dehydrocholic acid; 12-Oxodeoxycholic acid; 12oxo-3alpha,7alpha-Dihydroxy-5beta-cholan-24-oic acid [cytosol]. 12-Dehydrocholic acid transport via bicarbonate countertransport, encoded by SLCO1B3 or SLCO1B1 or SLC51A or SLC51B. PMID 25210150, 26579438. Closed in the default model.
- 2 Na+ [extracellular] + 12-Dehydrocholic acid; 12-Oxodeoxycholic acid; 12oxo-3alpha,7alpha-Dihydroxy-5beta-cholan-24-oic acid [extracellular] => 2 Na+ [cytosol] + 12-Dehydrocholic acid; 12-Oxodeoxycholic acid; 12oxo-3alpha,7alpha-Dihydroxy-5beta-cholan-24-oic acid [cytosol]. 12-Dehydrocholic acid transport via sodium cotransport, encoded by SLC10A1 or SLC10A2. PMID 25210150, 26579438. Closed in the default model.
- ATP [cytosol] + H2O [cytosol] + 3-Dehydrochenodeoxychollyc acid; 7oxo-3alpha-hydroxy-5beta-cholan-24-oic acid [cytosol] => ADP [cytosol] + H+ [cytosol] + Pi [cytosol] + 3-Dehydrochenodeoxychollyc acid; 7oxo-3alpha-hydroxy-5beta-cholan-24-oic acid [extracellular]. 3-Dehydrochenodeoxycholic acid ABC bile acid transporter, encoded by ABCC2 or ABCB11 or ABCC3 or ABCC4. PMID 25210150, 26579438, 23506869. Closed in the default model.
- HCO3- [cytosol] + 3-Dehydrochenodeoxychollyc acid; 7oxo-3alpha-hydroxy-5beta-cholan-24-oic acid [extracellular] => HCO3- [extracellular] + 3-Dehydrochenodeoxychollyc acid; 7oxo-3alpha-hydroxy-5beta-cholan-24-oic acid [cytosol]. 3-Dehydrochenodeoxycholic acid transport via bicarbonate countertransport, encoded by SLCO1B3 or SLCO1B1 or SLC51A or SLC51B. PMID 25210150, 26579438. Closed in the default model.
- 2 Na+ [extracellular] + 3-Dehydrochenodeoxychollyc acid; 7oxo-3alpha-hydroxy-5beta-cholan-24-oic acid [extracellular] => 2 Na+ [cytosol] + 3-Dehydrochenodeoxychollyc acid; 7oxo-3alpha-hydroxy-5beta-cholan-24-oic acid [cytosol]. 3-Dehydrochenodeoxycholic acid transport via sodium cotransport, encoded by SLC10A1 or SLC10A2. PMID 25210150, 26579438. Closed in the default model.
- ATP [cytosol] + H2O [cytosol] + 3-Dehydrocholic acid; 3oxo-7alpha,12alpha-Dihydroxy-5beta-cholan-24-oic acid [cytosol] => ADP [cytosol] + H+ [cytosol] + Pi [cytosol] + 3-Dehydrocholic acid; 3oxo-7alpha,12alpha-Dihydroxy-5beta-cholan-24-oic acid [extracellular]. 3-Dehydrocholic acid  ABC bile acid transporter, encoded by ABCC2 or ABCB11 or ABCC3 or ABCC4. PMID 25210150, 26579438, 23506869. Closed in the default model.
- HCO3- [cytosol] + 3-Dehydrocholic acid; 3oxo-7alpha,12alpha-Dihydroxy-5beta-cholan-24-oic acid [extracellular] => HCO3- [extracellular] + 3-Dehydrocholic acid; 3oxo-7alpha,12alpha-Dihydroxy-5beta-cholan-24-oic acid [cytosol]. 3-Dehydrocholic acid  transport via bicarbonate countertransport, encoded by SLCO1B3 or SLCO1B1 or SLC51A or SLC51B. PMID 25210150, 26579438. Closed in the default model.
- 2 Na+ [extracellular] + 3-Dehydrocholic acid; 3oxo-7alpha,12alpha-Dihydroxy-5beta-cholan-24-oic acid [extracellular] => 2 Na+ [cytosol] + 3-Dehydrocholic acid; 3oxo-7alpha,12alpha-Dihydroxy-5beta-cholan-24-oic acid [cytosol]. 3-Dehydrocholic acid  transport via sodium cotransport, encoded by SLC10A1 or SLC10A2. PMID 25210150, 26579438. Closed in the default model.
- ATP [cytosol] + H2O [cytosol] + 3-dehydro-Deoxycholate [cytosol] => ADP [cytosol] + H+ [cytosol] + Pi [cytosol] + 3-dehydro-Deoxycholate [extracellular]. 3-dehydro-deoxycholic acid ABC bile acid transporter, encoded by ABCC2 or ABCB11 or ABCC3. PMID 25210150, 26579438. Closed in the default model.
- HCO3- [cytosol] + 3-dehydro-Deoxycholate [extracellular] => HCO3- [extracellular] + 3-dehydro-Deoxycholate [cytosol]. 3-dehydro-deoxycholic acid transport via bicarbonate countertransport, encoded by SLCO1B3 or SLCO1B1 or SLC51A or SLC51B. PMID 25210150, 26579438. Closed in the default model.
- 2 Na+ [extracellular] + 3-dehydro-Deoxycholate [extracellular] => 2 Na+ [cytosol] + 3-dehydro-Deoxycholate [cytosol]. 3-dehydro-deoxycholic acid transport via sodium cotransport, encoded by SLC10A1 or SLC10A2. PMID 25210150, 26579438. Closed in the default model.
- ATP [cytosol] + H2O [cytosol] + 3-dehydro-Lithocholate [cytosol] => ADP [cytosol] + H+ [cytosol] + Pi [cytosol] + 3-dehydro-Lithocholate [extracellular]. 3-dehydro-lithocholic acid ABC bile acid transporter, encoded by ABCC2 or ABCB11 or ABCC3. PMID 25210150, 26579438. Closed in the default model.
- HCO3- [cytosol] + 3-dehydro-Lithocholate [extracellular] => HCO3- [extracellular] + 3-dehydro-Lithocholate [cytosol]. 3-dehydro-lithocholic acid transport via bicarbonate countertransport, encoded by SLCO1B3 or SLCO1B1 or SLC51A or SLC51B. PMID 25210150, 26579438. Closed in the default model.
- 2 Na+ [extracellular] + 3-dehydro-Lithocholate [extracellular] => 2 Na+ [cytosol] + 3-dehydro-Lithocholate [cytosol]. 3-dehydro-lithocholic acid transport via sodium cotransport, encoded by SLC10A1 or SLC10A2. PMID 25210150, 26579438. Closed in the default model.
- ATP [cytosol] + H2O [cytosol] + 7-Dehydrochenodeoxycholic acid; 7oxo-3alpha-hydroxy-5beta-cholan-24-oic acid [cytosol] => ADP [cytosol] + H+ [cytosol] + Pi [cytosol] + 7-Dehydrochenodeoxycholic acid; 7oxo-3alpha-hydroxy-5beta-cholan-24-oic acid [extracellular]. 7-Dehydrochenodeoxycholic acid ABC bile acid transporter, encoded by ABCC2 or ABCB11 or ABCC3 or ABCC4. PMID 25210150, 26579438, 23506869. Closed in the default model.
- HCO3- [cytosol] + 7-Dehydrochenodeoxycholic acid; 7oxo-3alpha-hydroxy-5beta-cholan-24-oic acid [extracellular] => HCO3- [extracellular] + 7-Dehydrochenodeoxycholic acid; 7oxo-3alpha-hydroxy-5beta-cholan-24-oic acid [cytosol]. 7-Dehydrochenodeoxycholic acid transport via bicarbonate countertransport, encoded by SLCO1B3 or SLCO1B1 or SLC51A or SLC51B. PMID 25210150, 26579438. Closed in the default model.
- 2 Na+ [extracellular] + 7-Dehydrochenodeoxycholic acid; 7oxo-3alpha-hydroxy-5beta-cholan-24-oic acid [extracellular] => 2 Na+ [cytosol] + 7-Dehydrochenodeoxycholic acid; 7oxo-3alpha-hydroxy-5beta-cholan-24-oic acid [cytosol]. 7-Dehydrochenodeoxycholic acid transport via sodium cotransport, encoded by SLC10A1 or SLC10A2. PMID 25210150, 26579438. Closed in the default model.
- ATP [cytosol] + H2O [cytosol] + 7-Dehydrocholic acid; 7-Oxodeoxycholic acid; 7oxo-3alpha,12alpha-Dihydroxy-5beta-cholan-24-oic acid [cytosol] => ADP [cytosol] + H+ [cytosol] + Pi [cytosol] + 7-Dehydrocholic acid; 7-Oxodeoxycholic acid; 7oxo-3alpha,12alpha-Dihydroxy-5beta-cholan-24-oic acid [extracellular]. 7-Dehydrocholic acid ABC bile acid transporter, encoded by ABCC2 or ABCB11 or ABCC3 or ABCC4. PMID 25210150, 26579438, 23506869. Closed in the default model.
- HCO3- [cytosol] + 7-Dehydrocholic acid; 7-Oxodeoxycholic acid; 7oxo-3alpha,12alpha-Dihydroxy-5beta-cholan-24-oic acid [extracellular] => HCO3- [extracellular] + 7-Dehydrocholic acid; 7-Oxodeoxycholic acid; 7oxo-3alpha,12alpha-Dihydroxy-5beta-cholan-24-oic acid [cytosol]. 7-Dehydrocholic acid transport via bicarbonate countertransport, encoded by SLCO1B3 or SLCO1B1 or SLC51A or SLC51B. PMID 25210150, 26579438. Closed in the default model.
- 2 Na+ [extracellular] + 7-Dehydrocholic acid; 7-Oxodeoxycholic acid; 7oxo-3alpha,12alpha-Dihydroxy-5beta-cholan-24-oic acid [extracellular] => 2 Na+ [cytosol] + 7-Dehydrocholic acid; 7-Oxodeoxycholic acid; 7oxo-3alpha,12alpha-Dihydroxy-5beta-cholan-24-oic acid [cytosol]. 7-Dehydrocholic acid transport via sodium cotransport, encoded by SLC10A1 or SLC10A2. PMID 25210150, 26579438. Closed in the default model.
- ATP [cytosol] + H2O [cytosol] + Cholic acid 3-sulfate [cytosol] => ADP [cytosol] + H+ [cytosol] + Pi [cytosol] + Cholic acid 3-sulfate [extracellular]. Cholic acid 3-sulfate ABC bile acid transporter, encoded by ABCC2 or ABCC3 or ABCG2 or ABCC4. PMID 19131563, 25210150. Closed in the default model.
- HCO3- [cytosol] + Cholic acid 3-sulfate [extracellular] => HCO3- [extracellular] + Cholic acid 3-sulfate [cytosol]. Cholic acid 3-sulfate transport via bicarbonate countertransport, encoded by SLCO1B3 or SLCO1B1. PMID 19131563. Closed in the default model.
- ATP [cytosol] + H2O [cytosol] + Coprostanol [cytosol] => ADP [cytosol] + H+ [cytosol] + Pi [cytosol] + Coprostanol [extracellular]. Coprostanol ABC bile acid transporter, encoded by ABCC2 or ABCB11 or ABCC3 or ABCC4. PMID 25210150, 26579438, 23506869. Closed in the default model.
- HCO3- [cytosol] + Coprostanol [extracellular] => HCO3- [extracellular] + Coprostanol [cytosol]. Coprostanol transport via bicarbonate countertransport, encoded by SLCO1B3 or SLCO1B1 or SLC51A or SLC51B. PMID 25210150, 26579438. Closed in the default model.
- 2 Na+ [extracellular] + Coprostanol [extracellular] => 2 Na+ [cytosol] + Coprostanol [cytosol]. Coprostanol transport via sodium cotransport, encoded by SLC10A1 or SLC10A2. PMID 25210150, 26579438. Closed in the default model.
- ATP [cytosol] + H2O [cytosol] + Deoxycholic acid 3-sulfate [cytosol] => ADP [cytosol] + H+ [cytosol] + Pi [cytosol] + Deoxycholic acid 3-sulfate [extracellular]. Deoxycholic acid 3-sulfate ABC bile acid transporter, encoded by ABCC2 or ABCC3 or ABCG2 or ABCC4. PMID 19131563, 25210150. Closed in the default model.
- HCO3- [cytosol] + Deoxycholic acid 3-sulfate [extracellular] => HCO3- [extracellular] + Deoxycholic acid 3-sulfate [cytosol]. Deoxycholic acid 3-sulfate transport via bicarbonate countertransport, encoded by SLCO1B3 or SLCO1B1. PMID 19131563. Closed in the default model.
- ATP [cytosol] + H2O [cytosol] + Glycocholic acid 3-sulfate [cytosol] => ADP [cytosol] + H+ [cytosol] + Pi [cytosol] + Glycocholic acid 3-sulfate [extracellular]. Glycocholic acid 3-sulfate ABC bile acid transporter, encoded by ABCC2 or ABCC3 or ABCG2 or ABCC4. PMID 19131563, 25210150. Closed in the default model.
- HCO3- [cytosol] + Glycocholic acid 3-sulfate [extracellular] => HCO3- [extracellular] + Glycocholic acid 3-sulfate [cytosol]. Glycocholic acid 3-sulfate transport via bicarbonate countertransport, encoded by SLCO1B3 or SLCO1B1. PMID 19131563. Closed in the default model.
- ATP [cytosol] + H2O [cytosol] + Glycochenodeoxycholic acid 3-sulfate [cytosol] => ADP [cytosol] + H+ [cytosol] + Pi [cytosol] + Glycochenodeoxycholic acid 3-sulfate [extracellular]. Glycochenodeoxycholic acid 3-sulfate ABC bile acid transporter, encoded by ABCC2 or ABCC3 or ABCG2 or ABCC4. PMID 19131563, 25210150. Closed in the default model.
- HCO3- [cytosol] + Glycochenodeoxycholic acid 3-sulfate [extracellular] => HCO3- [extracellular] + Glycochenodeoxycholic acid 3-sulfate [cytosol]. Glycochenodeoxycholic acid 3-sulfate via bicarbonate countertransport, encoded by SLCO1B3 or SLCO1B1. PMID 19131563. Closed in the default model.
- ATP [cytosol] + H2O [cytosol] + Glycodeoxycholic acid 3-sulfate [cytosol] => ADP [cytosol] + H+ [cytosol] + Pi [cytosol] + Glycodeoxycholic acid 3-sulfate [extracellular]. Glycodeoxycholic acid 3-sulfate ABC bile acid transporter, encoded by ABCC2 or ABCC3 or ABCG2 or ABCC4. PMID 19131563, 25210150. Closed in the default model.
- HCO3- [cytosol] + Glycodeoxycholic acid 3-sulfate [extracellular] => HCO3- [extracellular] + Glycodeoxycholic acid 3-sulfate [cytosol]. Glycodeoxycholic acid 3-sulfate via bicarbonate countertransport, encoded by SLCO1B3 or SLCO1B1. PMID 19131563. Closed in the default model.
- ATP [cytosol] + H2O [cytosol] + Glycoursodeoxycholic acid 3-sulfate [cytosol] => ADP [cytosol] + H+ [cytosol] + Pi [cytosol] + Glycoursodeoxycholic acid 3-sulfate [extracellular]. Glycoursodeoxycholic acid 3-sulfate ABC bile acid transporter, encoded by ABCC2 or ABCC3 or ABCG2 or ABCC4. PMID 19131563, 25210150. Closed in the default model.
- HCO3- [cytosol] + Glycoursodeoxycholic acid 3-sulfate [extracellular] => HCO3- [extracellular] + Glycoursodeoxycholic acid 3-sulfate [cytosol]. Glycoursodeoxycholic acid 3-sulfate via bicarbonate countertransport, encoded by SLCO1B3 or SLCO1B1. PMID 19131563. Closed in the default model.
- ATP [cytosol] + H2O [cytosol] + Hyocholic acid; gamma-Muricholate [cytosol] => ADP [cytosol] + H+ [cytosol] + Pi [cytosol] + Hyocholic acid; gamma-Muricholate [extracellular]. hyocholic acid ABC bile acid transporter, encoded by ABCC2 or ABCB11 or ABCC3. PMID 25210150, 26579438. Closed in the default model.
- HCO3- [cytosol] + Hyocholic acid; gamma-Muricholate [extracellular] => HCO3- [extracellular] + Hyocholic acid; gamma-Muricholate [cytosol]. hyocholic acid transport via bicarbonate countertransport, encoded by SLCO1B3 or SLCO1B1 or SLC51A or SLC51B. PMID 25210150, 26579438. Closed in the default model.
- Hyocholic acid; gamma-Muricholate [cytosol] => Hyocholic acid; gamma-Muricholate [endoplasmic reticulum]. Bile salt transport (hyocholic acid), no gene assigned. PMID 15975683. Closed in the default model.
- 2 Na+ [extracellular] + Hyocholic acid; gamma-Muricholate [extracellular] => 2 Na+ [cytosol] + Hyocholic acid; gamma-Muricholate [cytosol]. hyocholic acid transport via sodium cotransport, encoded by SLC10A1 or SLC10A2. PMID 25210150, 26579438. Closed in the default model.
- ATP [cytosol] + H2O [cytosol] + Isochenodeoxycholic acid; 3beta,7alpha-Dihydroxy-5beta-cholanic acid [cytosol] => ADP [cytosol] + H+ [cytosol] + Pi [cytosol] + Isochenodeoxycholic acid; 3beta,7alpha-Dihydroxy-5beta-cholanic acid [extracellular]. Isochenodeoxycholic acid ABC bile acid transporter, encoded by ABCC2 or ABCB11 or ABCC3 or ABCC4. PMID 25210150, 26579438, 23506869. Closed in the default model.
- HCO3- [cytosol] + Isochenodeoxycholic acid; 3beta,7alpha-Dihydroxy-5beta-cholanic acid [extracellular] => HCO3- [extracellular] + Isochenodeoxycholic acid; 3beta,7alpha-Dihydroxy-5beta-cholanic acid [cytosol]. Isochenodeoxycholic acid transport via bicarbonate countertransport, encoded by SLCO1B3 or SLCO1B1 or SLC51A or SLC51B. PMID 25210150, 26579438. Closed in the default model.
- 2 Na+ [extracellular] + Isochenodeoxycholic acid; 3beta,7alpha-Dihydroxy-5beta-cholanic acid [extracellular] => 2 Na+ [cytosol] + Isochenodeoxycholic acid; 3beta,7alpha-Dihydroxy-5beta-cholanic acid [cytosol]. Isochenodeoxycholic acid transport via sodium cotransport, encoded by SLC10A1 or SLC10A2. PMID 25210150, 26579438. Closed in the default model.
- ATP [cytosol] + H2O [cytosol] + Isochenodeoxycholic acid; 3beta,7alpha,12alpha-Trihydroxy-5beta-cholanic acid [cytosol] => ADP [cytosol] + H+ [cytosol] + Pi [cytosol] + Isochenodeoxycholic acid; 3beta,7alpha,12alpha-Trihydroxy-5beta-cholanic acid [extracellular]. Isocholic acid ABC bile acid transporter, encoded by ABCC2 or ABCB11 or ABCC3 or ABCC4. PMID 25210150, 26579438, 23506869. Closed in the default model.
- HCO3- [cytosol] + Isochenodeoxycholic acid; 3beta,7alpha,12alpha-Trihydroxy-5beta-cholanic acid [extracellular] => HCO3- [extracellular] + Isochenodeoxycholic acid; 3beta,7alpha,12alpha-Trihydroxy-5beta-cholanic acid [cytosol]. Isocholic acid transport via bicarbonate countertransport, encoded by SLCO1B3 or SLCO1B1 or SLC51A or SLC51B. PMID 25210150, 26579438. Closed in the default model.
- 2 Na+ [extracellular] + Isochenodeoxycholic acid; 3beta,7alpha,12alpha-Trihydroxy-5beta-cholanic acid [extracellular] => 2 Na+ [cytosol] + Isochenodeoxycholic acid; 3beta,7alpha,12alpha-Trihydroxy-5beta-cholanic acid [cytosol]. Isocholic acid transport via sodium cotransport, encoded by SLC10A1 or SLC10A2. PMID 25210150, 26579438. Closed in the default model.
- ATP [cytosol] + H2O [cytosol] + Lithocholic acid 3-sulfate [cytosol] => ADP [cytosol] + H+ [cytosol] + Pi [cytosol] + Lithocholic acid 3-sulfate [extracellular]. Lithocholic acid 3-sulfate ABC bile acid transporter, encoded by ABCC2 or ABCC3 or ABCG2 or ABCC4. PMID 19131563, 25210150. Closed in the default model.
- HCO3- [cytosol] + Lithocholic acid 3-sulfate [extracellular] => HCO3- [extracellular] + Lithocholic acid 3-sulfate [cytosol]. Lithocholic acid 3-sulfate transport via bicarbonate countertransport, encoded by SLCO1B3 or SLCO1B1. PMID 19131563. Closed in the default model.
- ATP [cytosol] + H2O [cytosol] + Taurocholic acid 3-sulfate [cytosol] => ADP [cytosol] + H+ [cytosol] + Pi [cytosol] + Taurocholic acid 3-sulfate [extracellular]. Taurocholic acid 3-sulfate ABC bile acid transporter, encoded by ABCC2 or ABCC3 or ABCG2 or ABCC4. PMID 19131563, 25210150. Closed in the default model.
- HCO3- [cytosol] + Taurocholic acid 3-sulfate [extracellular] => HCO3- [extracellular] + Taurocholic acid 3-sulfate [cytosol]. Taurocholic acid 3-sulfate transport via bicarbonate countertransport, encoded by SLCO1B3 or SLCO1B1. PMID 19131563. Closed in the default model.
- ATP [cytosol] + H2O [cytosol] + Taurochenodeoxycholic acid 3-sulfate [cytosol] => ADP [cytosol] + H+ [cytosol] + Pi [cytosol] + Taurochenodeoxycholic acid 3-sulfate [extracellular]. Taurochenodeoxycholic acid 3-sulfate ABC bile acid transporter, encoded by ABCC2 or ABCC3 or ABCG2 or ABCC4. PMID 19131563, 25210150. Closed in the default model.
- HCO3- [cytosol] + Taurochenodeoxycholic acid 3-sulfate [extracellular] => HCO3- [extracellular] + Taurochenodeoxycholic acid 3-sulfate [cytosol]. Taurochenodeoxycholic acid 3-sulfate transport via bicarbonate countertransport, encoded by SLCO1B3 or SLCO1B1. PMID 19131563. Closed in the default model.
- ATP [cytosol] + H2O [cytosol] + Taurodeoxycholic acid 3-sulfate [cytosol] => ADP [cytosol] + H+ [cytosol] + Pi [cytosol] + Taurodeoxycholic acid 3-sulfate [extracellular]. Taurodeoxycholic acid 3-sulfate ABC bile acid transporter, encoded by ABCC2 or ABCC3 or ABCG2 or ABCC4. PMID 19131563, 25210150. Closed in the default model.
- HCO3- [cytosol] + Taurodeoxycholic acid 3-sulfate [extracellular] => HCO3- [extracellular] + Taurodeoxycholic acid 3-sulfate [cytosol]. Taurodeoxycholic acid 3-sulfate transport via bicarbonate countertransport, encoded by SLCO1B3 or SLCO1B1. PMID 19131563. Closed in the default model.
- ATP [cytosol] + H2O [cytosol] + Taurohyocholic acid; N-(3alpha,6alpha,7alpha-Trihydroxy-5beta-cholan-24-oyl)taurine [cytosol] => ADP [cytosol] + H+ [cytosol] + Pi [cytosol] + Taurohyocholic acid; N-(3alpha,6alpha,7alpha-Trihydroxy-5beta-cholan-24-oyl)taurine [extracellular]. taurohyocholic acid ABC bile acid transporter, encoded by ABCC2 or ABCB11 or ABCC3. PMID 25210150, 26579438. Closed in the default model.
- HCO3- [cytosol] + Taurohyocholic acid; N-(3alpha,6alpha,7alpha-Trihydroxy-5beta-cholan-24-oyl)taurine [extracellular] => HCO3- [extracellular] + Taurohyocholic acid; N-(3alpha,6alpha,7alpha-Trihydroxy-5beta-cholan-24-oyl)taurine [cytosol]. taurohyocholic acid transport via bicarbonate countertransport, encoded by SLCO1B3 or SLCO1B1 or SLC51A or SLC51B. PMID 25210150, 26579438. Closed in the default model.
- 2 Na+ [extracellular] + Taurohyocholic acid; N-(3alpha,6alpha,7alpha-Trihydroxy-5beta-cholan-24-oyl)taurine [extracellular] => 2 Na+ [cytosol] + Taurohyocholic acid; N-(3alpha,6alpha,7alpha-Trihydroxy-5beta-cholan-24-oyl)taurine [cytosol]. taurohyocholic acid transport via sodium cotransport, encoded by SLC10A1 or SLC10A2. PMID 25210150, 26579438. Closed in the default model.
- ATP [cytosol] + H2O [cytosol] + Tauroursodeoxycholic acid 3-sulfate [cytosol] => ADP [cytosol] + H+ [cytosol] + Pi [cytosol] + Tauroursodeoxycholic acid 3-sulfate [extracellular]. Tauroursodeoxycholic acid 3-sulfate ABC bile acid transporter, encoded by ABCC2 or ABCC3 or ABCG2 or ABCC4. PMID 19131563, 25210150. Closed in the default model.
- HCO3- [cytosol] + Tauroursodeoxycholic acid 3-sulfate [extracellular] => HCO3- [extracellular] + Tauroursodeoxycholic acid 3-sulfate [cytosol]. Tauroursodeoxycholic acid 3-sulfate transport via bicarbonate countertransport, encoded by SLCO1B3 or SLCO1B1. PMID 19131563. Closed in the default model.
- ATP [cytosol] + H2O [cytosol] + Ursocholic acid; 3alpha,7beta,12alpha-Trihydroxy-5beta-cholan-24-oic acid; 3alpha,7beta,12alpha-Trihydroxy-5beta-cholanic acid; 7beta-Hydroxyisocholic acid; 7-Epicholic acid [cytosol] => ADP [cytosol] + H+ [cytosol] + Pi [cytosol] + Ursocholic acid; 3alpha,7beta,12alpha-Trihydroxy-5beta-cholan-24-oic acid; 3alpha,7beta,12alpha-Trihydroxy-5beta-cholanic acid; 7beta-Hydroxyisocholic acid; 7-Epicholic acid [extracellular]. Ursocholic acid ABC bile acid transporter, encoded by ABCC2 or ABCB11 or ABCC3 or ABCC4. PMID 25210150, 26579438, 23506869. Closed in the default model.
- HCO3- [cytosol] + Ursocholic acid; 3alpha,7beta,12alpha-Trihydroxy-5beta-cholan-24-oic acid; 3alpha,7beta,12alpha-Trihydroxy-5beta-cholanic acid; 7beta-Hydroxyisocholic acid; 7-Epicholic acid [extracellular] => HCO3- [extracellular] + Ursocholic acid; 3alpha,7beta,12alpha-Trihydroxy-5beta-cholan-24-oic acid; 3alpha,7beta,12alpha-Trihydroxy-5beta-cholanic acid; 7beta-Hydroxyisocholic acid; 7-Epicholic acid [cytosol]. Ursocholic acid transport via bicarbonate countertransport, encoded by SLCO1B3 or SLCO1B1 or SLC51A or SLC51B. PMID 25210150, 26579438. Closed in the default model.
- 2 Na+ [extracellular] + Ursocholic acid; 3alpha,7beta,12alpha-Trihydroxy-5beta-cholan-24-oic acid; 3alpha,7beta,12alpha-Trihydroxy-5beta-cholanic acid; 7beta-Hydroxyisocholic acid; 7-Epicholic acid [extracellular] => 2 Na+ [cytosol] + Ursocholic acid; 3alpha,7beta,12alpha-Trihydroxy-5beta-cholan-24-oic acid; 3alpha,7beta,12alpha-Trihydroxy-5beta-cholanic acid; 7beta-Hydroxyisocholic acid; 7-Epicholic acid [cytosol]. Ursocholic acid transport via sodium cotransport, encoded by SLC10A1 or SLC10A2. PMID 25210150, 26579438. Closed in the default model.
- ATP [cytosol] + H2O [cytosol] + Ursodeoxycholic acid 3-sulfate [cytosol] => ADP [cytosol] + H+ [cytosol] + Pi [cytosol] + Ursodeoxycholic acid 3-sulfate [extracellular]. Ursodeoxycholic acid 3-sulfate ABC bile acid transporter, encoded by ABCC2 or ABCC3 or ABCG2 or ABCC4. PMID 19131563, 25210150.
- HCO3- [cytosol] + Ursodeoxycholic acid 3-sulfate [extracellular] => HCO3- [extracellular] + Ursodeoxycholic acid 3-sulfate [cytosol]. Ursodeoxycholic acid 3-sulfate transport via bicarbonate countertransport, encoded by SLCO1B3 or SLCO1B1. PMID 19131563. Closed in the default model.
- ATP [cytosol] + H2O [cytosol] + omega-muricholic acid [cytosol] => ADP [cytosol] + H+ [cytosol] + Pi [cytosol] + omega-muricholic acid [extracellular]. MAR10082, encoded by ABCB11 or ABCC3. PMID 17404808, 19498215. Closed in the default model.
- 2 Na+ [extracellular] + omega-muricholic acid [extracellular] => 2 Na+ [cytosol] + omega-muricholic acid [cytosol]. MAR10118, encoded by SLC10A1. PMID 17404808, 19498215. Closed in the default model.
- ATP [cytosol] + H2O [cytosol] + hyocholic acid [cytosol] => ADP [cytosol] + H+ [cytosol] + Pi [cytosol] + hyocholic acid [extracellular]. MAR10103, encoded by ABCB11 or ABCC3. PMID 17404808, 19498215. Closed in the default model.
- 2 Na+ [extracellular] + hyocholic acid [extracellular] => 2 Na+ [cytosol] + hyocholic acid [cytosol]. MAR10119, encoded by SLC10A1. PMID 17404808, 19498215. Closed in the default model.
- ATP [cytosol] + H2O [cytosol] + dehydrocholic acid [cytosol] => ADP [cytosol] + H+ [cytosol] + Pi [cytosol] + dehydrocholic acid [extracellular]. MAR10110, encoded by ABCB11 or ABCC3. PMID 17404808, 19498215. Closed in the default model.
- 2 Na+ [extracellular] + dehydrocholic acid [extracellular] => 2 Na+ [cytosol] + dehydrocholic acid [cytosol]. MAR10120, encoded by SLC10A1. PMID 17404808, 19498215. Closed in the default model.
- ATP [cytosol] + H2O [cytosol] + tauro-hyodeoxycholic acid [cytosol] => ADP [cytosol] + H+ [cytosol] + Pi [cytosol] + tauro-hyodeoxycholic acid [extracellular]. MAR10125, encoded by ABCB11 or ABCC3. PMID 17404808, 19498215. Closed in the default model.
- 2 Na+ [extracellular] + tauro-hyodeoxycholic acid [extracellular] => 2 Na+ [cytosol] + tauro-hyodeoxycholic acid [cytosol]. MAR10127, encoded by SLC10A1. PMID 17404808, 19498215. Closed in the default model.
Boundary reactions, extracellular, both ways: lathosterol.